lane121s003972_shovill (franciscozorrilla/soil_auxo): Glycolysis / Gluconeogenesis
Organism: an organism or community that the file does not name
19 reactions and 31 genes.
The model file names no subsystems; reactions are grouped by the subsystem or pathway that their identifiers have in BiGG, VMH, KEGG or MetaCyc, so a group may be only a fragment of its pathway.

1. Alcohol dehydrogenase (ethanol, NADP) (ALCD2y), EC 1.1.1.1, 1.1.1.184, 1.1.1.2, 1.1.1.21, 1.1.1.71
   Ethanol + Nicotinamide adenine dinucleotide phosphate <=> Acetaldehyde + H+ + Nicotinamide adenine dinucleotide phosphate - reduced  (cytosol)
   Genes: contig00002_698 or contig00002_703

2. Enolase (ENO), EC 4.2.1.11
   D-Glycerate 2-phosphate <=> H2O + Phosphoenolpyruvate  (cytosol)
   Genes: contig00001_306

3. Pyruvate kinase (PYK), EC 2.7.1.40
   ADP + H+ + Phosphoenolpyruvate => ATP + Pyruvate  (cytosol)
   Genes: contig00002_926

4. L-lactate dehydrogenase (LDH_L), EC 1.1.1.27
   L-Lactate + Nicotinamide adenine dinucleotide <=> H+ + Nicotinamide adenine dinucleotide - reduced + Pyruvate  (cytosol)
   Genes: contig00004_273

5. Pyruvate dehydrogenase (PDH), EC 1.2.1.51, 1.2.4.1, 1.8.1.4, 2.3.1.12
   Coenzyme A + Nicotinamide adenine dinucleotide + Pyruvate => Acetyl-CoA + CO2 + Nicotinamide adenine dinucleotide - reduced  (cytosol)
   Genes: contig00003_291 and contig00003_292 and contig00003_293 and contig00003_294

6. Phosphoenolpyruvate synthase (PPS), EC 2.7.9.2
   ATP + H2O + Pyruvate => AMP + 2 H+ + Phosphoenolpyruvate + Phosphate  (cytosol)
   Genes: contig00001_437 or contig00002_53

7. Glycine-cleavage complex (GCCc), EC 1.8.1.4
   Dihydrolipolprotein H2S2X + Nicotinamide adenine dinucleotide => H+ + Lipoylprotein S2X + Nicotinamide adenine dinucleotide - reduced  (cytosol)
   Genes: contig00002_450

8. Glucose-1-phosphate adenylyltransferase (GLGC), EC 2.7.7.27
   ATP + D-Glucose 1-phosphate + H+ => ADPglucose + Diphosphate  (cytosol)
   Genes: contig00002_1104 or contig00002_1105

9. Phosphoglycerate mutase (PGM), EC 5.4.2.1, 5.4.2.11, 5.4.2.12
   D-Glycerate 2-phosphate <=> 3-Phospho-D-glycerate  (cytosol)
   Genes: contig00001_307 or contig00005_245 or contig00006_100

10. Phosphoglycerate kinase (PGK), EC 2.7.2.3
   3-Phospho-D-glycerate + ATP <=> 3-Phospho-D-glyceroyl phosphate + ADP  (cytosol)
   Genes: contig00001_309

11. Glyceraldehyde-3-phosphate dehydrogenase (GAPD), EC 1.2.1.12, 1.2.1.59
   Glyceraldehyde 3-phosphate + Nicotinamide adenine dinucleotide + Phosphate <=> 3-Phospho-D-glyceroyl phosphate + H+ + Nicotinamide adenine dinucleotide - reduced  (cytosol)
   Genes: contig00001_310

12. Glyceraldehyde-3-phosphate dehydrogenase (NAD(P)+) (phosphorylating) (GAPDi_nadp), EC 1.2.1.13, 1.2.1.59
   3-Phospho-D-glyceroyl phosphate + H+ + Nicotinamide adenine dinucleotide phosphate - reduced => Glyceraldehyde 3-phosphate + Nicotinamide adenine dinucleotide phosphate + Phosphate  (cytosol)
   Genes: contig00002_910

13. Fructose-bisphosphate aldolase (FBA), EC 4.1.2.13
   D-Fructose 1,6-bisphosphate <=> Dihydroxyacetone phosphate + Glyceraldehyde 3-phosphate  (cytosol)
   Genes: contig00001_640 or contig00001_885

14. Triose-phosphate isomerase (TPI), EC 5.3.1.1
   Dihydroxyacetone phosphate <=> Glyceraldehyde 3-phosphate  (cytosol)
   Genes: contig00001_308

15. Fructose-bisphosphatase (FBP), EC 3.1.3.11
   D-Fructose 1,6-bisphosphate + H2O => D-Fructose 6-phosphate + Phosphate  (cytosol)
   Genes: contig00001_637 or contig00001_934

16. Phosphofructokinase (PFK), EC 2.7.1.11
   ATP + D-Fructose 6-phosphate => ADP + D-Fructose 1,6-bisphosphate + H+  (cytosol)
   Genes: contig00002_927

17. Glucose-6-phosphate isomerase (PGI), EC 5.3.1.9
   D-Glucose 6-phosphate <=> D-Fructose 6-phosphate  (cytosol)
   Genes: contig00001_40

18. Glucose-6-phosphate phosphatase (G6PP), EC 3.1.3.58, 3.1.3.9
   D-Glucose 6-phosphate + H2O => D-Glucose + Phosphate  (cytosol)
   Genes: contig00005_225 or contig00005_295

19. Hexokinase (D-glucose:ATP) (HEX1), EC 2.7.1.1, 2.7.1.2
   ATP + D-Glucose => ADP + D-Glucose 6-phosphate + H+  (cytosol)
   Genes: contig00002_481 or contig00007_83